A KEGG organism pathway
Organism: Erythrobacter neustonensis (Prokaryotes > Bacteria > Alphaproteobacteria > Erythrobacter) (part 2 of 2)
Derived from the reference map by orthology, which does not show that the pathway is active here.

[Further reactions]
- Succinate semialdehyde <=> Succinate. Succinate semialdehyde + NAD+ + H2O <=> Succinate + NADH + H+ (R00713, EC 1.2.1.16). Catalysed by succinate-semialdehyde dehydrogenase / glutarate-semialdehyde dehydrogenase: A9D12_00865, A9D12_08180, A9D12_14185.
- Succinate semialdehyde <=> Succinate. Succinate semialdehyde + NADP+ + H2O <=> Succinate + NADPH + H+ (R00714, EC 1.2.1.16, 1.2.1.79). Catalysed by succinate-semialdehyde dehydrogenase / glutarate-semialdehyde dehydrogenase: A9D12_00865, A9D12_08180, A9D12_14185.
- (S)-3-Hydroxybutanoyl-CoA <=> Acetoacetyl-CoA. (S)-3-Hydroxybutanoyl-CoA + NADP+ <=> Acetoacetyl-CoA + NADPH + H+ (R01976, EC 1.1.1.157). Catalysed by 3-hydroxybutyryl-CoA dehydrogenase: A9D12_03880.
- Adipyl-CoA <=> 5-Carboxy-2-pentenoyl-CoA. Adipyl-CoA + FAD <=> 5-Carboxy-2-pentenoyl-CoA + FADH2 (R06943, EC 1.3.99.-). Catalysed by acyl-CoA dehydrogenase: A9D12_05445.
- L-Glutamate <=> L-Glutamine. 2 L-Glutamate + NADP+ <=> L-Glutamine + 2-Oxoglutarate + NADPH + H+ (R00114, EC 1.4.1.13). Catalysed by glutamate synthase (NADPH) large chain: A9D12_05310; glutamate synthase (NADPH) small chain: gltD.
- L-Glutamate <=> 2-Oxoglutarate. L-Glutamate + NAD+ + H2O <=> 2-Oxoglutarate + Ammonia + NADH + H+ (R00243, EC 1.4.1.2). Catalysed by glutamate dehydrogenase: A9D12_04805.
- 2-Oxoglutarate <=> Succinyl-CoA. 2-Oxoglutarate + CoA + NAD+ <=> Succinyl-CoA + CO2 + NADH + H+ (R08549, EC 1.2.1.105). Catalysed by 2-oxoglutarate dehydrogenase E1 component: A9D12_13710; dihydrolipoyl dehydrogenase: A9D12_08185, A9D12_12270, A9D12_13720; 2-oxoglutarate dehydrogenase E2 component (dihydrolipoamide succinyltransferase): A9D12_13715.
- L-Glutamate <=> L-Glutamyl-tRNA(Glu). tRNA(Glu) + L-Glutamate + ATP <=> L-Glutamyl-tRNA(Glu) + Diphosphate + AMP (R05578, EC 6.1.1.17). Catalysed by glutamyl-tRNA synthetase: A9D12_03130, A9D12_12550.
- 5-Aminolevulinate <=> Porphobilinogen. 2 5-Aminolevulinate <=> Porphobilinogen + 2 H2O (R00036, EC 4.2.1.24). Catalysed by porphobilinogen synthase: A9D12_04395.
- Porphobilinogen <=> Hydroxymethylbilane. 4 Porphobilinogen + H2O <=> Hydroxymethylbilane + 4 Ammonia (R00084, EC 2.5.1.61). Catalysed by hydroxymethylbilane synthase: A9D12_00825.
- Hydroxymethylbilane <=> Uroporphyrinogen III. Hydroxymethylbilane <=> Uroporphyrinogen III + H2O (R03165, EC 4.2.1.75). Catalysed by uroporphyrinogen-III synthase: A9D12_00820.
- Uroporphyrinogen III <=> Precorrin 2. 2 S-Adenosyl-L-methionine + Uroporphyrinogen III <=> 2 S-Adenosyl-L-homocysteine + Precorrin 2 (R03194, EC 2.1.1.107). Catalysed by uroporphyrin-III C-methyltransferase: A9D12_09015.
- Isocitrate <=> Glyoxylate. Isocitrate <=> Succinate + Glyoxylate (R00479, EC 4.1.3.1). Catalysed by isocitrate/methylisocitrate lyase: A9D12_11500.
- 3-Phospho-D-glycerate <=> 3-Phosphonooxypyruvate. 3-Phospho-D-glycerate + NAD+ <=> 3-Phosphonooxypyruvate + NADH + H+ (R01513, EC 1.1.1.95). Catalysed by D-3-phosphoglycerate dehydrogenase / 2-oxoglutarate reductase: A9D12_09120.
- D-Ribose 5-phosphate <=> 5-Phospho-alpha-D-ribose 1-diphosphate. ATP + D-Ribose 5-phosphate <=> AMP + 5-Phospho-alpha-D-ribose 1-diphosphate (R01049, EC 2.7.6.1). Catalysed by ribose-phosphate pyrophosphokinase: A9D12_03850.
- L-Serine <=> O-Acetyl-L-serine. L-Serine + Acetyl-CoA <=> O-Acetyl-L-serine + CoA (R00586, EC 2.3.1.30). Catalysed by serine O-acetyltransferase: A9D12_00550.
- L-Serine <=> 5,10-Methylenetetrahydromethanopterin. L-Serine + 5,6,7,8-Tetrahydromethanopterin <=> 5,10-Methylenetetrahydromethanopterin + Glycine + H2O (R09099, EC 2.1.2.1). Catalysed by glycine hydroxymethyltransferase: glyA.
- 2-Phospho-D-glycerate <=> 3-Phospho-D-glycerate (R01518, EC 5.4.2.11). Catalysed by 2,3-bisphosphoglycerate-dependent phosphoglycerate mutase: gpmA (A9D12_04105).
- alpha-D-Glucose 6-phosphate <=> beta-D-Fructose 6-phosphate (R02740, EC 5.3.1.9). Catalysed by glucose-6-phosphate isomerase: A9D12_10880.
- S-(Hydroxymethyl)glutathione <=> S-Formylglutathione. S-(Hydroxymethyl)glutathione + NAD+ <=> S-Formylglutathione + NADH + H+ (R06983, EC 1.1.1.284). Catalysed by S-(hydroxymethyl)glutathione dehydrogenase / alcohol dehydrogenase: A9D12_06160, A9D12_07775.
- S-Formylglutathione <=> Formate. S-Formylglutathione + H2O <=> Formate + Glutathione (R00527, EC 3.1.2.12). Catalysed by S-formylglutathione hydrolase: A9D12_05270.
- Coenzyme F420 <=> Reduced coenzyme F420. Coenzyme F420 + Hydrogen <=> Reduced coenzyme F420 (R03025, EC 1.12.98.1). Catalysed by coenzyme F420 hydrogenase subunit beta: A9D12_02835.
- L-Aspartate 4-semialdehyde <=> (2S,4S)-4-Hydroxy-2,3,4,5-tetrahydrodipicolinate. L-Aspartate 4-semialdehyde + Pyruvate <=> (2S,4S)-4-Hydroxy-2,3,4,5-tetrahydrodipicolinate + H2O (R10147, EC 4.3.3.7). Catalysed by 4-hydroxy-tetrahydrodipicolinate synthase: A9D12_13580.
- Pimeloyl-CoA <=> 6-Carboxyhex-2-enoyl-CoA. Pimeloyl-CoA + NAD+ <=> 6-Carboxyhex-2-enoyl-CoA + NADH + H+ (R05311, EC 1.3.1.62). Catalysed by pimeloyl-CoA dehydrogenase large subunit: A9D12_08345; pimeloyl-CoA dehydrogenase small subunit: A9D12_08350.
- 3-Oxopimeloyl-CoA <=> Glutaryl-CoA. 3-Oxopimeloyl-CoA + CoA <=> Glutaryl-CoA + Acetyl-CoA (R05586, EC 2.3.1.16). Catalysed by acetyl-CoA acyltransferase: A9D12_05340, A9D12_08575.
- Xanthine <=> Urate. Xanthine + NAD+ + H2O <=> Urate + NADH + H+ (R02103, EC 1.17.1.4). Catalysed by xanthine dehydrogenase YagR molybdenum-binding subunit: A9D12_08230; xanthine dehydrogenase YagS FAD-binding subunit: A9D12_08225; xanthine dehydrogenase YagT iron-sulfur-binding subunit: A9D12_08220.
- Ammonia <=> L-Glutamine. ATP + L-Glutamate + Ammonia <=> ADP + Orthophosphate + L-Glutamine (R00253, EC 6.3.1.2). Catalysed by glutamine synthetase: A9D12_08755.
- Acrylic acid <=> Acrylamide. Acrylic acid + Ammonia <=> Acrylamide + H2O (R05551, EC 3.5.1.4). Catalysed by amidase: A9D12_01880, A9D12_13730.
- 3'-Phosphoadenylyl sulfate <=> Adenylyl sulfate. 3'-Phosphoadenylyl sulfate + H2O <=> Adenylyl sulfate + Orthophosphate (R00508, EC 3.1.3.7). Catalysed by 3'(2'), 5'-bisphosphate nucleotidase: A9D12_02765.
- O-Succinyl-L-homoserine + Hydrogen sulfide <=> L-Homocysteine + Succinate (R01288, EC 2.5.1.-). Catalysed by O-succinylhomoserine sulfhydrylase: A9D12_13945.
- Hydrogen sulfide <=> Polysulfide. n Hydrogen sulfide + n Quinone <=> Polysulfide + n Hydroquinone (R10152, EC 1.8.5.4). Catalysed by sulfide:quinone oxidoreductase: A9D12_14280.
- Thiosulfate <=> Sulfite. Thiosulfate + Cyanide ion <=> Sulfite + Thiocyanate (R01931, EC 2.8.1.1). Catalysed by thiosulfate/3-mercaptopyruvate sulfurtransferase: sseA (A9D12_09030).
- D-Glucose 1-phosphate <=> UDP-glucose. UTP + D-Glucose 1-phosphate <=> Diphosphate + UDP-glucose (R00289, EC 2.7.7.9). Catalysed by UTP--glucose-1-phosphate uridylyltransferase: A9D12_04705.
- UDP-glucose <=> UDP-glucuronate. UDP-glucose + H2O + 2 NAD+ <=> UDP-glucuronate + 2 NADH + 2 H+ (R00286, EC 1.1.1.22). Catalysed by UDPglucose 6-dehydrogenase: A9D12_01790.
- O-Phospho-L-serine <=> L-Serine. O-Phospho-L-serine + H2O <=> L-Serine + Orthophosphate (R00582, EC 3.1.3.3). Catalysed by phosphoserine phosphatase: A9D12_11695.
- Ethanol <=> Acetaldehyde. Ethanol + NADP+ <=> Acetaldehyde + NADPH + H+ (R00746, EC 1.1.1.2). Catalysed by alcohol dehydrogenase (NADP+): A9D12_07545.
- Ethanol <=> Acetaldehyde. Ethanol + NAD+ <=> Acetaldehyde + NADH + H+ (R00754, EC 1.1.1.1). Catalysed by S-(hydroxymethyl)glutathione dehydrogenase / alcohol dehydrogenase: A9D12_06160, A9D12_07775.
- D-Fructose 1-phosphate <=> Glycerone phosphate. D-Fructose 1-phosphate <=> Glycerone phosphate + D-Glyceraldehyde (R02568, EC 4.1.2.13). Catalysed by fructose-bisphosphate aldolase, class I: A9D12_11445.
- alpha-D-Glucose <=> beta-D-Glucose (R01602, EC 5.1.3.3). Catalysed by aldose 1-epimerase: A9D12_06185.
- beta-D-Glucose <=> beta-D-Glucose 6-phosphate. ATP + beta-D-Glucose <=> ADP + beta-D-Glucose 6-phosphate (R01600, EC 2.7.1.2). Catalysed by glucokinase: A9D12_08415.
- alpha-D-Glucose <=> alpha-D-Glucose 6-phosphate. ATP + alpha-D-Glucose <=> ADP + alpha-D-Glucose 6-phosphate (R01786, EC 2.7.1.2). Catalysed by glucokinase: A9D12_08415.
- D-Glucose 1-phosphate <=> alpha-D-Glucose 6-phosphate (R00959, EC 5.4.2.2). Catalysed by phosphoglucomutase: A9D12_07160.
- Delta4-Dafachronic acid <=> (25S)-3-Oxocholest-4-en-26-oyl-CoA. ATP + Delta4-Dafachronic acid + CoA <=> AMP + Diphosphate + (25S)-3-Oxocholest-4-en-26-oyl-CoA (R10770, EC 6.2.1.42). Catalysed by 3-oxocholest-4-en-26-oate---CoA ligase: A9D12_05800.
- (25R)-3-Oxocholest-4-en-26-oate <=> (25R)-3-Oxocholest-4-en-26-oyl-CoA. (25R)-3-Oxocholest-4-en-26-oate + ATP + CoA <=> (25R)-3-Oxocholest-4-en-26-oyl-CoA + AMP + Diphosphate (R13461, EC 6.2.1.42). Catalysed by 3-oxocholest-4-en-26-oate---CoA ligase: A9D12_05800.
- Pyridoxamine <=> Pyridoxal. Pyridoxamine + H2O + Oxygen <=> Pyridoxal + Ammonia + Hydrogen peroxide (R01710, EC 1.4.3.5). Catalysed by pyridoxamine 5'-phosphate oxidase: A9D12_04235, A9D12_10000.
- Pyridoxine <=> Pyridoxal. Pyridoxine + Oxygen <=> Pyridoxal + Hydrogen peroxide (R01711, EC 1.4.3.5). Catalysed by pyridoxamine 5'-phosphate oxidase: A9D12_04235, A9D12_10000.
- L-Homoserine <=> O-Phospho-L-homoserine. ATP + L-Homoserine <=> ADP + O-Phospho-L-homoserine (R01771, EC 2.7.1.39). Catalysed by homoserine kinase type II: A9D12_08650.
- O-Phospho-L-homoserine <=> L-Threonine. O-Phospho-L-homoserine + H2O <=> L-Threonine + Orthophosphate (R01466, EC 4.2.3.1). Catalysed by threonine synthase: A9D12_09810.
- L-Threonine <=> Glycine. L-Threonine <=> Glycine + Acetaldehyde (R00751, EC 4.1.2.48). Catalysed by threonine aldolase: A9D12_03470.
- L-Homoserine <=> L-Aspartate 4-semialdehyde. L-Homoserine + NAD+ <=> L-Aspartate 4-semialdehyde + NADH + H+ (R01773, EC 1.1.1.3). Catalysed by homoserine dehydrogenase: A9D12_03205.
- L-Homoserine <=> L-Aspartate 4-semialdehyde. L-Homoserine + NADP+ <=> L-Aspartate 4-semialdehyde + NADPH + H+ (R01775, EC 1.1.1.3). Catalysed by homoserine dehydrogenase: A9D12_03205.
- L-Homoserine <=> O-Succinyl-L-homoserine. Succinyl-CoA + L-Homoserine <=> CoA + O-Succinyl-L-homoserine (R01777, EC 2.3.1.46). Catalysed by homoserine O-acetyltransferase/O-succinyltransferase: A9D12_06265.
- Testosterone <=> Androstenedione. Testosterone + NAD+ <=> Androstenedione + NADH + H+ (R01836, EC 1.1.1.51). Catalysed by 3(or 17)beta-hydroxysteroid dehydrogenase: A9D12_03500.
- Testosterone <=> Androstenedione. Testosterone + NADP+ <=> Androstenedione + NADPH + H+ (R01838, EC 1.1.1.51). Catalysed by 3(or 17)beta-hydroxysteroid dehydrogenase: A9D12_03500.
- Pectate <=> 4-(4-Deoxy-alpha-D-gluc-4-enuronosyl)-D-galacturonate. Pectate <=> 4-(4-Deoxy-alpha-D-gluc-4-enuronosyl)-D-galacturonate + Pectate (R02361, EC 4.2.2.2). Catalysed by pectate lyase: A9D12_11280.
- L-Rhamnose <=> L-Rhamnulose (R02437, EC 5.3.1.14). Catalysed by L-rhamnose isomerase / sugar isomerase: A9D12_14085.
- N-Succinyl-LL-2,6-diaminoheptanedioate <=> LL-2,6-Diaminoheptanedioate. N-Succinyl-LL-2,6-diaminoheptanedioate + H2O <=> Succinate + LL-2,6-Diaminoheptanedioate (R02734, EC 3.5.1.18). Catalysed by succinyl-diaminopimelate desuccinylase: A9D12_02485.
- LL-2,6-Diaminoheptanedioate <=> meso-2,6-Diaminoheptanedioate (R02735, EC 5.1.1.7). Catalysed by diaminopimelate epimerase: A9D12_10640.
- meso-2,6-Diaminoheptanedioate <=> L-Lysine. meso-2,6-Diaminoheptanedioate <=> L-Lysine + CO2 (R00451, EC 4.1.1.20). Catalysed by diaminopimelate decarboxylase: A9D12_09160.
- D-Allose 6-phosphate <=> D-Allulose 6-phosphate (R09030, EC 5.3.1.6). Catalysed by ribose 5-phosphate isomerase B: A9D12_11800.
- 7-Methyl-3-oxo-6-octenoyl-CoA <=> 5-Methylhex-4-enoyl-CoA + Acetyl-CoA. 7-Methyl-3-oxo-6-octenoyl-CoA + CoA <=> 5-Methylhex-4-enoyl-CoA + Acetyl-CoA (R08091, EC 2.3.1.16). Catalysed by acetyl-CoA acyltransferase: A9D12_05340, A9D12_08575.
- (2E)-5-Methylhexa-2,4-dienoyl-CoA <=> 3-Hydroxy-5-methylhex-4-enoyl-CoA. (2E)-5-Methylhexa-2,4-dienoyl-CoA + H2O <=> 3-Hydroxy-5-methylhex-4-enoyl-CoA (R08093, EC 4.2.1.17). Catalysed by enoyl-CoA hydratase: A9D12_02895.
- 5-Methyl-3-oxo-4-hexenoyl-CoA <=> 3-Methylcrotonyl-CoA. 5-Methyl-3-oxo-4-hexenoyl-CoA + CoA <=> 3-Methylcrotonyl-CoA + Acetyl-CoA (R08095, EC 2.3.1.16). Catalysed by acetyl-CoA acyltransferase: A9D12_05340, A9D12_08575.
- O-Phospho-L-serine <=> 3-Phosphonooxypyruvate. O-Phospho-L-serine + 2-Oxoglutarate <=> 3-Phosphonooxypyruvate + L-Glutamate (R04173, EC 2.6.1.52). Catalysed by phosphoserine aminotransferase: A9D12_09115.
- 2,3,4,5-Tetrahydrodipicolinate <=> (2S,4S)-4-Hydroxy-2,3,4,5-tetrahydrodipicolinate. 2,3,4,5-Tetrahydrodipicolinate + NAD+ + H2O <=> (2S,4S)-4-Hydroxy-2,3,4,5-tetrahydrodipicolinate + NADH + H+ (R04198, EC 1.17.1.8). Catalysed by 4-hydroxy-tetrahydrodipicolinate reductase: A9D12_02465.
- 2,3,4,5-Tetrahydrodipicolinate <=> (2S,4S)-4-Hydroxy-2,3,4,5-tetrahydrodipicolinate. 2,3,4,5-Tetrahydrodipicolinate + NADP+ + H2O <=> (2S,4S)-4-Hydroxy-2,3,4,5-tetrahydrodipicolinate + NADPH + H+ (R04199, EC 1.17.1.8). Catalysed by 4-hydroxy-tetrahydrodipicolinate reductase: A9D12_02465.
- Protoanemonin <=> cis-Acetylacrylate. Protoanemonin + H2O <=> cis-Acetylacrylate (R05510, EC 3.1.1.45). Catalysed by carboxymethylenebutenolidase: A9D12_03110, A9D12_04495.
- 2,3,4,5-Tetrahydrodipicolinate <=> N-Succinyl-2-L-amino-6-oxoheptanedioate. Succinyl-CoA + 2,3,4,5-Tetrahydrodipicolinate + H2O <=> CoA + N-Succinyl-2-L-amino-6-oxoheptanedioate (R04365, EC 2.3.1.117). Catalysed by 2,3,4,5-tetrahydropyridine-2,6-dicarboxylate N-succinyltransferase: A9D12_07765.
- N-Succinyl-LL-2,6-diaminoheptanedioate <=> N-Succinyl-2-L-amino-6-oxoheptanedioate. N-Succinyl-LL-2,6-diaminoheptanedioate + 2-Oxoglutarate <=> N-Succinyl-2-L-amino-6-oxoheptanedioate + L-Glutamate (R04475, EC 2.6.1.17). Catalysed by acetylornithine/N-succinyldiaminopimelate aminotransferase: A9D12_03750.
- cis-4-Carboxymethylenebut-2-en-4-olide <=> 2-Maleylacetate. cis-4-Carboxymethylenebut-2-en-4-olide + H2O <=> 2-Maleylacetate (R03893, EC 3.1.1.45). Catalysed by carboxymethylenebutenolidase: A9D12_03110, A9D12_04495.
- Ethanol <=> Acetaldehyde. Ethanol + 2 Ferricytochrome c <=> 2 Ferrocytochrome c + Acetaldehyde + 2 H+ (R05198, EC 1.1.2.8). Catalysed by alcohol dehydrogenase (cytochrome c): A9D12_06405.
- 2-Chloroethanol <=> Chloroacetaldehyde. 2-Chloroethanol + 2 Ferricytochrome c <=> Chloroacetaldehyde + 2 Ferrocytochrome c + 2 H+ (R05285, EC 1.1.2.8). Catalysed by alcohol dehydrogenase (cytochrome c): A9D12_06405.
- Chloroacetic acid <=> Glycolate. Chloroacetic acid + H2O <=> Glycolate + Hydrochloric acid (R05287, EC 3.8.1.2). Catalysed by 2-haloacid dehalogenase: A9D12_07530.
- trans-3-Chloro-2-propene-1-ol <=> trans-3-Chloroallyl aldehyde. trans-3-Chloro-2-propene-1-ol + NAD+ <=> trans-3-Chloroallyl aldehyde + NADH + H+ (R05233, EC 1.1.1.1). Catalysed by S-(hydroxymethyl)glutathione dehydrogenase / alcohol dehydrogenase: A9D12_06160, A9D12_07775.
- cis-3-Chloro-2-propene-1-ol <=> cis-3-Chloroallyl aldehyde. cis-3-Chloro-2-propene-1-ol + NAD+ <=> cis-3-Chloroallyl aldehyde + NADH + H+ (R05234, EC 1.1.1.1). Catalysed by S-(hydroxymethyl)glutathione dehydrogenase / alcohol dehydrogenase: A9D12_06160, A9D12_07775.
- Benzoylacetyl-CoA <=> Benzoyl-CoA. Benzoylacetyl-CoA + CoA <=> Benzoyl-CoA + Acetyl-CoA (R05506, EC 2.3.1.16). Catalysed by acetyl-CoA acyltransferase: A9D12_05340, A9D12_08575.
- Phenylpropanoate <=> cis-3-(Carboxy-ethyl)-3,5-cyclo-hexadiene-1,2-diol. Phenylpropanoate + Oxygen + NADH + H+ <=> cis-3-(Carboxy-ethyl)-3,5-cyclo-hexadiene-1,2-diol + NAD+ (R06782, EC 1.14.12.19). Catalysed by 3-phenylpropionate/trans-cinnamate dioxygenase ferredoxin reductase component: A9D12_04810.
- cis-2-Chloro-4-carboxymethylenebut-2-en-1,4-olide <=> 2-Chloromaleylacetate. cis-2-Chloro-4-carboxymethylenebut-2-en-1,4-olide + H2O <=> 2-Chloromaleylacetate (R05511, EC 3.1.1.45). Catalysed by carboxymethylenebutenolidase: A9D12_03110, A9D12_04495.
- trans-4-Carboxymethylenebut-2-en-4-olide <=> 2-Maleylacetate. trans-4-Carboxymethylenebut-2-en-4-olide + H2O <=> 2-Maleylacetate (R06838, EC 3.1.1.45). Catalysed by carboxymethylenebutenolidase: A9D12_03110, A9D12_04495.
- Limonene-1,2-epoxide <=> Limonene-1,2-diol. Limonene-1,2-epoxide + H2O <=> Limonene-1,2-diol (R05784, EC 3.3.2.8). Catalysed by limonene-1,2-epoxide hydrolase: A9D12_03590.
- 2,5-Dichloro-carboxymethylenebut-2-en-4-olide <=> 2,5-Dichloro-4-oxohex-2-enedioate. 2,5-Dichloro-carboxymethylenebut-2-en-4-olide + H2O <=> 2,5-Dichloro-4-oxohex-2-enedioate (R06835, EC 3.1.1.45). Catalysed by carboxymethylenebutenolidase: A9D12_03110, A9D12_04495.
- 1-Hydroxymethylnaphthalene <=> 1-Naphthaldehyde. 1-Hydroxymethylnaphthalene + NAD+ <=> 1-Naphthaldehyde + NADH + H+ (R06917, EC 1.1.1.1). Catalysed by S-(hydroxymethyl)glutathione dehydrogenase / alcohol dehydrogenase: A9D12_06160, A9D12_07775.
- (2-Naphthyl)methanol <=> 2-Naphthaldehyde. (2-Naphthyl)methanol + NAD+ <=> 2-Naphthaldehyde + NADH + H+ (R06927, EC 1.1.1.1). Catalysed by S-(hydroxymethyl)glutathione dehydrogenase / alcohol dehydrogenase: A9D12_06160, A9D12_07775.
- 2-Phenylacetamide <=> Phenylacetic acid. 2-Phenylacetamide + H2O <=> Phenylacetic acid + Ammonia (R02540, EC 3.5.1.4). Catalysed by amidase: A9D12_01880, A9D12_13730.
- Thiobenzamide <=> Thiobenzamide S-oxide. Thiobenzamide + Oxygen + NADPH + H+ <=> Thiobenzamide S-oxide + NADP+ + H2O (R07836, EC 1.14.13.-). Catalysed by monooxygenase: A9D12_14110.
- Thiobenzamide S-oxide <=> Thiobenzamide S,S-dioxide. Thiobenzamide S-oxide + NADPH + H+ + Oxygen <=> Thiobenzamide S,S-dioxide + NADP+ + H2O (R07837, EC 1.14.13.-). Catalysed by monooxygenase: A9D12_14110.
- Benzamide <=> Benzoate. Benzamide + H2O <=> Benzoate + Ammonia (R05590, EC 3.5.1.4). Catalysed by amidase: A9D12_01880, A9D12_13730.
- Trinitrotoluene <=> 4-Hydroxylamino-2,6-dinitrotoluene. Trinitrotoluene + 2 NADPH + 2 H+ <=> 4-Hydroxylamino-2,6-dinitrotoluene + 2 NADP+ + H2O (R08014, EC 1.-.-.-). Catalysed by N-ethylmaleimide reductase: A9D12_02095.
- Trinitrotoluene <=> 4-Hydroxylamino-2,6-dinitrotoluene. Trinitrotoluene + 2 NADH + 2 H+ <=> 4-Hydroxylamino-2,6-dinitrotoluene + 2 NAD+ + H2O (R08017, EC 1.-.-.-). Catalysed by N-ethylmaleimide reductase: A9D12_02095.
- Trinitrotoluene <=> 2-Hydroxylamino-4,6-dinitrotoluene. Trinitrotoluene + 2 NADH + 2 H+ <=> 2-Hydroxylamino-4,6-dinitrotoluene + 2 NAD+ + H2O (R08042, EC 1.-.-.-). Catalysed by N-ethylmaleimide reductase: A9D12_02095.
- 5-Fluoromuconolactone <=> 2-Maleylacetate. 5-Fluoromuconolactone + H2O <=> 2-Maleylacetate + Hydrofluoric acid (R08120, EC 3.1.1.45). Catalysed by carboxymethylenebutenolidase: A9D12_03110, A9D12_04495.
- 4-Fluoromuconolactone <=> 2-Maleylacetate. 4-Fluoromuconolactone + H2O <=> 2-Maleylacetate + Hydrofluoric acid (R08121, EC 3.1.1.45). Catalysed by carboxymethylenebutenolidase: A9D12_03110, A9D12_04495.
- 2,3,5-Trichlorodienelactone <=> 2,3,5-Trichloromaleylacetate. 2,3,5-Trichlorodienelactone + H2O <=> 2,3,5-Trichloromaleylacetate (R09136, EC 3.1.1.45). Catalysed by carboxymethylenebutenolidase: A9D12_03110, A9D12_04495.
- 3-Chloro-2-methyldienelactone <=> 3-Chloro-2-methylmaleylacetate. 3-Chloro-2-methyldienelactone + H2O <=> 3-Chloro-2-methylmaleylacetate (R09220, EC 3.1.1.45). Catalysed by carboxymethylenebutenolidase: A9D12_03110, A9D12_04495.
- 2-Chloro-5-methyl-cis-dienelactone <=> 2-Chloro-5-methylmaleylacetate. 2-Chloro-5-methyl-cis-dienelactone + H2O <=> 2-Chloro-5-methylmaleylacetate (R09222, EC 3.1.1.45). Catalysed by carboxymethylenebutenolidase: A9D12_03110, A9D12_04495.
- (4S)-Limonene-1,2-epoxide <=> (1R,2R,4S)-Limonene-1,2-diol. (4S)-Limonene-1,2-epoxide + H2O <=> (1R,2R,4S)-Limonene-1,2-diol (R09387, EC 3.3.2.8). Catalysed by limonene-1,2-epoxide hydrolase: A9D12_03590.
- Epiandrosterone <=> 5alpha-Androstane-3,17-dione. Epiandrosterone + NAD+ <=> 5alpha-Androstane-3,17-dione + NADH + H+ (R09956, EC 1.1.1.51). Catalysed by 3(or 17)beta-hydroxysteroid dehydrogenase: A9D12_03500.
- Dehydroepiandrosterone <=> 5-Androstene-3,17-dione. Dehydroepiandrosterone + NAD+ <=> 5-Androstene-3,17-dione + NADH + H+ (R09957, EC 1.1.1.51). Catalysed by 3(or 17)beta-hydroxysteroid dehydrogenase: A9D12_03500.
- Methanesulfonic acid <=> Sulfite. Methanesulfonic acid + Reduced FMN + Oxygen <=> FMN + Sulfite + H2O + Formaldehyde (R10206, EC 1.14.14.34, 1.14.14.5). Catalysed by FMN reductase: A9D12_08300.
- 3,24-Dioxocholest-4-en-26-oyl-CoA <=> 3-Oxochol-4-en-24-oyl-CoA. 3,24-Dioxocholest-4-en-26-oyl-CoA + CoA <=> 3-Oxochol-4-en-24-oyl-CoA + Propanoyl-CoA (R13467, EC 2.3.1.16). Catalysed by acetyl-CoA acyltransferase: A9D12_05340, A9D12_08575.
- 3,22-Dioxochol-4-en-24-oyl-CoA <=> 3-Oxopregnene-20-carboxyl-CoA. 3,22-Dioxochol-4-en-24-oyl-CoA + CoA <=> 3-Oxopregnene-20-carboxyl-CoA + Acetyl-CoA (R13471, EC 2.3.1.16). Catalysed by acetyl-CoA acyltransferase: A9D12_05340, A9D12_08575.
- 3-[(3aS,4S,5R,7aS)-5-Hydroxy-7a-methyl-1-oxooctahydro-1H-inden-4-yl]-3-oxopropanoyl-CoA <=> (3aS,4S,5R,7aS)-5-Hydroxy-7a-methyl-1-oxooctahydro-1H-indene-4-carboxyl-CoA + Acetyl-CoA. 3-[(3aS,4S,5R,7aS)-5-Hydroxy-7a-methyl-1-oxooctahydro-1H-inden-4-yl]-3-oxopropanoyl-CoA + CoA <=> (3aS,4S,5R,7aS)-5-Hydroxy-7a-methyl-1-oxooctahydro-1H-indene-4-carboxyl-CoA + Acetyl-CoA (R13479, EC 2.3.1.16). Catalysed by acetyl-CoA acyltransferase: A9D12_05340, A9D12_08575.
- 9-Carboxy-6-methyl-3,7-dioxononanoyl-CoA <=> 7-Carboxy-4-methyl-5-oxoheptanoyl-CoA. 9-Carboxy-6-methyl-3,7-dioxononanoyl-CoA + CoA <=> 7-Carboxy-4-methyl-5-oxoheptanoyl-CoA + Acetyl-CoA (R13483, EC 2.3.1.16). Catalysed by acetyl-CoA acyltransferase: A9D12_05340, A9D12_08575.

[Other genes on the map]
- A9D12_02740: carnitine dehydratase [K01796; EC 5.1.99.4]
- A9D12_08835: ferredoxin [K04755]

Name of this pathway: Microbial metabolism in diverse environments - Erythrobacter neustonensis
KEGG pathway pns01120

[Modules complete in this genome]
- Pentose phosphate pathway, non-oxidative phase, fructose-6P => ribose-5P (M00007)
- Entner-Doudoroff pathway, glucose-6P => glyceraldehyde-3P + pyruvate (M00008)
- CAM (Crassulacean acid metabolism), dark (M00168)
- CAM (Crassulacean acid metabolism), light (M00169)
